One subsystem of Path2Models BMID000000140609, a genome-scale metabolic model of Corynebacterium kroppenstedtii (strain DSM 44385 / CCUG 35717): 5 reactions and 11 genes.
The model assigns no subsystems; reactions are grouped by the KEGG pathway of their KEGG reaction, so a group may be only a fragment of its pathway. Arrows are two-way because the pipeline did not curate directions.

- H2O + citraconate(2-) ⇌ D-erythro-3-methylmalate(2-) in the intracellular. R03898 (EC 4.2.1.35), encoded by leuD [ckrop_1210] or leuC [ckrop_1211].
- NADH(2-) + CO(2) + 2-oxobutanoate ⇌ D-erythro-3-methylmalate(2-) + NAD(+) in the intracellular. (2R,3S)-3-methylmalate:NAD+ oxidoreductase (EC 1.1.1.85, 1.1.1.n5), encoded by CKROP_RS06100 [ckrop_1234].
- H2O + citraconate(2-) ⇌ D-citramalate(2-) in the intracellular. (R)-2-Methylmalate hydro-lyase (EC 4.2.1.35), encoded by leuD [ckrop_1210] or leuC [ckrop_1211].
- H(+) + 2 pyruvate ⇌ CO(2) + 2-acetyllactate in the intracellular. pyruvate:pyruvate acetaldehydetransferase (decarboxylating) (EC 2.2.1.6, 4.1.3.18), encoded by alsS [ckrop_0594] or ilvN [ckrop_1238] or CKROP_RS06125 [ckrop_1239] or MetaCyc_GI7D_587_MONOMER or MetaCyc_GI7D_1228_MONOMER or MetaCyc_GI7D_1229_MONOMER.
- H(+) + 2-acetyllactate ⇌ CO(2) + (R)-acetoin in the intracellular. 2-Acetolactate carboxy-lyase (EC 4.1.1.5), encoded by budA [ckrop_0254] or MetaCyc_GI7D_255_MONOMER.

Subsystem: C5-Branched dibasic acid metabolism